One subsystem of P3_A10 (Mvgnu/glyclact), a genome-scale metabolic model of an organism or community that the file does not name: 99 reactions and 17 genes.
The model file names no subsystems; reactions are grouped by the subsystem or pathway that their identifiers have in BiGG, VMH, KEGG or MetaCyc, so a group may be only a fragment of its pathway.

1. 2-acyl-glycerophospho-ethanolamine acyltransferase (n-C12:0)
   2-Acyl-sn-glycero-3-phosphoethanolamine (n-C12:0) + ATP + Dodecanoate (n-C12:0) -> AMP + Phosphatidylethanolamine (didodecanoyl, n-C12:0) + Diphosphate  (cytosol)
   Genes: HBJIPAMK_05599

2. 2-acyl-glycerophospho-ethanolamine acyltransferase (n-C16:0), EC 2.3.1.40
   2-Acyl-sn-glycero-3-phosphoethanolamine (n-C16:0) + ATP + Hexadecanoate (n-C16:0) -> AMP + Phosphatidylethanolamine (dihexadecanoyl, n-C16:0) + Diphosphate  (cytosol)
   Genes: HBJIPAMK_05599

3. 2-acyl-glycerophospho-ethanolamine acyltransferase (n-C18:0), EC 2.3.1.40
   2-Acyl-sn-glycero-3-phosphoethanolamine (n-C18:0) + ATP + Octadecanoate (n-C18:0) -> AMP + Phosphatidylethanolamine (dioctadecanoyl, n-C18:0) + Diphosphate  (cytosol)
   Genes: HBJIPAMK_05599

4. 2-acyl-glycerophospho-ethanolamine acyltransferase (n-C18:1)
   2-Acyl-sn-glycero-3-phosphoethanolamine (n-C18:1) + ATP + Octadecenoate (n-C18:1) -> AMP + Phosphatidylethanolamine (dioctadec-11-enoyl, n-C18:1) + Diphosphate  (cytosol)
   Genes: HBJIPAMK_05599

5. 2-acyl-glycerophospho-glycerol acyltransferase (n-C12:0)
   2-Acyl-sn-glycero-3-phosphoglycerol (n-C12:0) + ATP + Dodecanoate (n-C12:0) -> AMP + Phosphatidylglycerol (didodecanoyl, n-C12:0) + Diphosphate  (cytosol)
   Genes: HBJIPAMK_05599

6. 2-acyl-glycerophospho-glycerol acyltransferase (n-C14:0)
   2-Acyl-sn-glycero-3-phosphoglycerol (n-C14:0) + ATP + Tetradecanoate (n-C14:0) -> AMP + Phosphatidylglycerol (ditetradecanoyl, n-C14:0) + Diphosphate  (cytosol)
   Genes: HBJIPAMK_05599

7. 2-acyl-glycerophospho-glycerol acyltransferase (n-C18:0)
   2-Acyl-sn-glycero-3-phosphoglycerol (n-C18:0) + ATP + Octadecanoate (n-C18:0) -> AMP + Phosphatidylglycerol (dioctadecanoyl, n-C18:0) + Diphosphate  (cytosol)
   Genes: HBJIPAMK_05599

8. 2-acyl-glycerophospho-glycerol acyltransferase (n-C18:1)
   2-Acyl-sn-glycero-3-phosphoglycerol (n-C18:1) + ATP + Octadecenoate (n-C18:1) -> AMP + Phosphatidylglycerol (dioctadec-11-enoyl, n-C18:1) + Diphosphate  (cytosol)
   Genes: HBJIPAMK_05599

9. Acyl-(acyl carrier protein):phosphate acyltransferase (C12:0)
   Dodecanoyl-ACP (n-C12:0ACP) + H+ + Phosphate -> Acyl carrier protein + Dodecanoly-phosphate (n-C12:0)  (cytosol)
   Genes: HBJIPAMK_05811

10. Acyl-phosphate:glycerol-3-phosphate acyltransferase (C12:0)
   Dodecanoly-phosphate (n-C12:0) + Glycerol 3-phosphate -> 1-dodecanoyl-sn-glycerol 3-phosphate + H+ + Phosphate  (cytosol)
   Genes: HBJIPAMK_03489

11. 1-tetradecanoyl-sn-glycerol 3-phosphate O-acyltransferase (n-C12:0), EC 2.3.1.51
   1-dodecanoyl-sn-glycerol 3-phosphate + Dodecanoyl-ACP (n-C12:0ACP) -> Acyl carrier protein + 1,2-didodecanoyl-sn-glycerol 3-phosphate  (cytosol)

12. CDP-diacylglycerol synthetase (n-C12:0), EC 2.7.7.41
   CTP + H+ + 1,2-didodecanoyl-sn-glycerol 3-phosphate -> CDP-1,2-didodecanoylglycerol + Diphosphate  (cytosol)
   Genes: HBJIPAMK_01152 or HBJIPAMK_03838

13. Phosphatidylglycerol synthase (n-C12:0), EC 2.7.8.5
   CDP-1,2-didodecanoylglycerol + Glycerol 3-phosphate -> CMP + H+ + Phosphatidylglycerophosphate (didodecanoyl, n-C12:0)  (cytosol)
   Genes: HBJIPAMK_02688

14. Phosphatidate phosphatase (n-C12:0)
   H2O + 1,2-didodecanoyl-sn-glycerol 3-phosphate -> 1,2-Diacyl-sn-glycerol (didodecanoyl, n-C12:0) + Phosphate  (cytosol)

15. Diacylglycerol kinase (n-C12:0)
   1,2-Diacyl-sn-glycerol (didodecanoyl, n-C12:0) + ATP -> ADP + H+ + 1,2-didodecanoyl-sn-glycerol 3-phosphate  (cytosol)
   Genes: HBJIPAMK_01240

16. Acyl-(acyl carrier protein):phosphate acyltransferase (C14:1)
   H+ + Phosphate + Cis-tetradec-7-enoyl-[acyl-carrier protein] (n-C14:1) -> Acyl carrier protein + Tetradecanoyl-phosphate (n-C14:1)  (cytosol)
   Genes: HBJIPAMK_05811

17. Acyl-phosphate:glycerol-3-phosphate acyltransferase (C14:1)
   Glycerol 3-phosphate + Tetradecanoyl-phosphate (n-C14:1) -> 1-tetradec-7-enoyl-sn-glycerol 3-phosphate + H+ + Phosphate  (cytosol)
   Genes: HBJIPAMK_03489

18. 1-tetradec-7-enoyl-sn-glycerol 3-phosphate O-acyltransferase (n-C14:1), EC 2.3.1.51
   1-tetradec-7-enoyl-sn-glycerol 3-phosphate + Cis-tetradec-7-enoyl-[acyl-carrier protein] (n-C14:1) -> Acyl carrier protein + 1,2-ditetradec-7-enoyl-sn-glycerol 3-phosphate  (cytosol)

19. CDP-diacylglycerol synthetase (n-C14:1), EC 2.7.7.41
   CTP + H+ + 1,2-ditetradec-7-enoyl-sn-glycerol 3-phosphate -> CDP-1,2-ditetradec-7-enoylglycerol + Diphosphate  (cytosol)
   Genes: HBJIPAMK_01152

20. Phosphatidylglycerol synthase (n-C14:1)
   CDP-1,2-ditetradec-7-enoylglycerol + Glycerol 3-phosphate -> CMP + H+ + Phosphatidylglycerophosphate (ditetradec-7-enoyl, n-C14:1)  (cytosol)

21. Acyl-(acyl carrier protein):phosphate acyltransferase (C16:1)
   H+ + Cis-hexadec-9-enoyl-[acyl-carrier protein] (n-C16:1) + Phosphate -> Acyl carrier protein + Hexadecanoyl-phosphate (n-C16:1)  (cytosol)
   Genes: HBJIPAMK_05811

22. Acyl-phosphate:glycerol-3-phosphate acyltransferase (C16:1)
   Glycerol 3-phosphate + Hexadecanoyl-phosphate (n-C16:1) -> 1-hexadec-9-enoyl-sn-glycerol 3-phosphate + H+ + Phosphate  (cytosol)
   Genes: HBJIPAMK_03489

23. 1-hexadec-7-enoyl-sn-glycerol 3-phosphate O-acyltransferase (n-C16:1), EC 2.3.1.51
   1-hexadec-9-enoyl-sn-glycerol 3-phosphate + Cis-hexadec-9-enoyl-[acyl-carrier protein] (n-C16:1) -> Acyl carrier protein + 1,2-dihexadec-9-enoyl-sn-glycerol 3-phosphate  (cytosol)

24. CDP-diacylglycerol synthetase (n-C16:1), EC 2.7.7.41
   CTP + H+ + 1,2-dihexadec-9-enoyl-sn-glycerol 3-phosphate -> CDP-1,2-dihexadec-9-enoylglycerol + Diphosphate  (cytosol)
   Genes: HBJIPAMK_01152 or HBJIPAMK_03838

25. Phosphatidylglycerol synthase (n-C16:1), EC 2.7.8.5
   CDP-1,2-dihexadec-9-enoylglycerol + Glycerol 3-phosphate -> CMP + H+ + Phosphatidylglycerophosphate (dihexadec-9-enoyl, n-C16:1)  (cytosol)
   Genes: HBJIPAMK_02688

26. Phosphatidate phosphatase (n-C16:1)
   H2O + 1,2-dihexadec-9-enoyl-sn-glycerol 3-phosphate -> 1,2-Diacyl-sn-glycerol (dihexadec-9-enoyl, n-C16:1) + Phosphate  (cytosol)

27. Diacylglycerol kinase (n-C16:1)
   1,2-Diacyl-sn-glycerol (dihexadec-9-enoyl, n-C16:1) + ATP -> ADP + H+ + 1,2-dihexadec-9-enoyl-sn-glycerol 3-phosphate  (cytosol)
   Genes: HBJIPAMK_01240

28. Aldose reductase (acetol)
   Acetol cytosol + H+ + NADH -> (R)-Propane-1,2-diol + NAD+  (cytosol)
   Genes: HBJIPAMK_03202

29. Diacylglycerol kinase (n-C14:0)
   1,2-Diacyl-sn-glycerol (ditetradecanoyl, n-C14:0) + ATP -> ADP + H+ + 1,2-ditetradecanoyl-sn-glycerol 3-phosphate  (cytosol)
   Genes: HBJIPAMK_01240

30. CDP-diacylglycerol synthetase (n-C14:0), EC 2.7.7.41
   CTP + H+ + 1,2-ditetradecanoyl-sn-glycerol 3-phosphate -> CDP-1,2-ditetradecanoylglycerol + Diphosphate  (cytosol)
   Genes: HBJIPAMK_01152 or HBJIPAMK_03838

31. Phosphatidylglycerol synthase (n-C14:0)
   CDP-1,2-ditetradecanoylglycerol + Glycerol 3-phosphate -> CMP + H+ + Phosphatidylglycerophosphate (ditetradecanoyl, n-C14:0)  (cytosol)
   Genes: HBJIPAMK_02688

32. Diacylglycerol kinase (n-C16:0), EC 2.7.1.107
   1,2-Diacyl-sn-glycerol (dihexadecanoyl, n-C16:0) + ATP -> ADP + H+ + 1,2-dihexadecanoyl-sn-glycerol 3-phosphate  (cytosol)
   Genes: HBJIPAMK_01240

33. CDP-diacylglycerol synthetase (n-C16:0), EC 2.7.7.41
   CTP + H+ + 1,2-dihexadecanoyl-sn-glycerol 3-phosphate -> CDP-1,2-dihexadecanoylglycerol + Diphosphate  (cytosol)
   Genes: HBJIPAMK_01152 or HBJIPAMK_03838

34. CDPPT160
   CDP-1,2-dihexadecanoylglycerol + Myo-Inositol -> CMP + H+ + Phosphatidyl 1D myo inositol  (cytosol)

35. Phosphatidylglycerol synthase (n-C16:0), EC 2.7.8.5
   CDP-1,2-dihexadecanoylglycerol + Glycerol 3-phosphate -> CMP + H+ + Phosphatidylglycerophosphate (dihexadecanoyl, n-C16:0)  (cytosol)
   Genes: HBJIPAMK_02688

36. Phosphatidylglycerol phosphate phosphatase (n-C16:0), EC 3.1.3.27
   H2O + Phosphatidylglycerophosphate (dihexadecanoyl, n-C16:0) -> Phosphatidylglycerol (dihexadecanoyl, n-C16:0) + Phosphate  (cytosol)
   Genes: HBJIPAMK_00821

37. Diacylglycerol kinase (n-C18:0)
   1,2-Diacyl-sn-glycerol (dioctadecanoyl, n-C18:0) + ATP -> ADP + H+ + 1,2-dioctadecanoyl-sn-glycerol 3-phosphate  (cytosol)
   Genes: HBJIPAMK_01240

38. CDP-diacylglycerol synthetase (n-C18:0), EC 2.7.7.41
   CTP + H+ + 1,2-dioctadecanoyl-sn-glycerol 3-phosphate -> CDP-1,2-dioctadecanoylglycerol + Diphosphate  (cytosol)
   Genes: HBJIPAMK_01152 or HBJIPAMK_03838

39. Phosphatidylglycerol synthase (n-C18:0), EC 2.7.8.5
   CDP-1,2-dioctadecanoylglycerol + Glycerol 3-phosphate -> CMP + H+ + Phosphatidylglycerophosphate (dioctadecanoyl, n-C18:0)  (cytosol)
   Genes: HBJIPAMK_02688

40. Diacylglycerol kinase (n-C18:1)
   1,2-Diacyl-sn-glycerol (dioctadec-11-enoyl, n-C18:1) + ATP -> ADP + H+ + 1,2-dioctadec-11-enoyl-sn-glycerol 3-phosphate  (cytosol)
   Genes: HBJIPAMK_01240

41. CDP-diacylglycerol synthetase (n-C18:1), EC 2.7.7.41
   CTP + H+ + 1,2-dioctadec-11-enoyl-sn-glycerol 3-phosphate -> CDP-1,2-dioctadec-11-enoylglycerol + Diphosphate  (cytosol)
   Genes: HBJIPAMK_01152 or HBJIPAMK_03838

42. Phosphatidylglycerol synthase (n-C18:1), EC 2.7.8.5
   CDP-1,2-dioctadec-11-enoylglycerol + Glycerol 3-phosphate -> CMP + H+ + Phosphatidylglycerophosphate (dioctadec-11-enoyl, n-C18:1)  (cytosol)
   Genes: HBJIPAMK_02688

43. Glycerophosphodiester phosphodiesterase (Glycerophosphocholine), EC 3.1.4.2, 3.1.4.46
   Sn-Glycero-3-phosphocholine + H2O -> Choline + Glycerol 3-phosphate + H+  (cytosol)
   Genes: HBJIPAMK_01510 or HBJIPAMK_02347

44. Glycerol-3-phosphate acyltransferase (C12:0), EC 2.3.1.15
   Dodecanoyl-ACP (n-C12:0ACP) + Glycerol 3-phosphate -> 1-dodecanoyl-sn-glycerol 3-phosphate + Acyl carrier protein  (cytosol)
   Genes: HBJIPAMK_04162 or HBJIPAMK_05811

45. Glycerol-3-phosphate acyltransferase (C14:1), EC 2.3.1.15
   Glycerol 3-phosphate + Cis-tetradec-7-enoyl-[acyl-carrier protein] (n-C14:1) -> 1-tetradec-7-enoyl-sn-glycerol 3-phosphate + Acyl carrier protein  (cytosol)
   Genes: HBJIPAMK_05811

46. Glycerol-3-phosphate acyltransferase (C16:1), EC 2.3.1.15
   Glycerol 3-phosphate + Cis-hexadec-9-enoyl-[acyl-carrier protein] (n-C16:1) -> 1-hexadec-9-enoyl-sn-glycerol 3-phosphate + Acyl carrier protein  (cytosol)
   Genes: HBJIPAMK_03489 or HBJIPAMK_04162 or HBJIPAMK_05811

47. Glycerol 3 phosphate dehydrogenase  NAD, EC 1.1.1.8, 1.1.1.94
   Dihydroxyacetone phosphate + H+ + NADH <-> Glycerol 3-phosphate + NAD+  (cytosol)
   Genes: HBJIPAMK_03488

48. Glycerol 3 phosphate dehydrogenase  menaquinone 7
   Glycerol 3-phosphate + Menaquinone 7 -> Dihydroxyacetone phosphate + Menaquinol 7  (cytosol)
   Genes: HBJIPAMK_04108

49. Glycerophosphodiester phosphodiesterase (Glycerophosphoethanolamine), EC 3.1.4.2, 3.1.4.46
   Sn-Glycero-3-phosphoethanolamine + H2O -> Ethanolamine + Glycerol 3-phosphate + H+  (cytosol)
   Genes: HBJIPAMK_01510 or HBJIPAMK_02347 or HBJIPAMK_04804

50. Glycerophosphodiester phosphodiesterase (Glycerophosphoserine), EC 3.1.4.46
   Glycerophosphoserine + H2O -> Glycerol 3-phosphate + H+ + L-Serine  (cytosol)
   Genes: HBJIPAMK_01510

51. Glycerophosphodiester phosphodiesterase (Glycerophosphoinositol), EC 3.1.4.44
   Sn-Glycero-3-phospho-1-inositol + H2O -> Glycerol 3-phosphate + H+ + Myo-Inositol  (cytosol)
   Genes: HBJIPAMK_01510 or HBJIPAMK_04797

52. Lysophospholipase L2 (2-acylglycerophosphotidate, n-C14:1), EC 3.1.1.5
   2-tetradec-7-enoyl-sn-glycerol 3-phosphate + H2O -> Glycerol 3-phosphate + 2 H+ + Tetradecenoate (n-C14:1)  (cytosol)

53. 2-acyl-glycerophospho-ethanolamine acyltransferase (n-C14:1)
   2-Acyl-sn-glycero-3-phosphoethanolamine (n-C14:1) + ATP + Tetradecenoate (n-C14:1) -> AMP + Phosphatidylethanolamine (ditetradec-7-enoyl, n-C14:1) + Diphosphate  (cytosol)
   Genes: HBJIPAMK_05599

54. 2-acyl-glycerophospho-glycerol acyltransferase (n-C14:1)
   2-Acyl-sn-glycero-3-phosphoglycerol (n-C14:1) + ATP + Tetradecenoate (n-C14:1) -> AMP + Phosphatidylglycerol (ditetradec-7-enoyl, n-C14:1) + Diphosphate  (cytosol)
   Genes: HBJIPAMK_05599

55. Lysophospholipase L2 (2-acylglycerophosphotidate, n-C16:1)
   2-hexadec-9-enoyl-sn-glycerol 3-phosphate + H2O -> Glycerol 3-phosphate + 2 H+ + Hexadecenoate (n-C16:1)  (cytosol)

56. 2-acyl-glycerophospho-ethanolamine acyltransferase (n-C16:1)
   2-Acyl-sn-glycero-3-phosphoethanolamine (n-C16:1) + ATP + Hexadecenoate (n-C16:1) -> AMP + Phosphatidylethanolamine (dihexadec-9enoyl, n-C16:1) + Diphosphate  (cytosol)
   Genes: HBJIPAMK_05599

57. 2-acyl-glycerophospho-glycerol acyltransferase (n-C16:1)
   2-Acyl-sn-glycero-3-phosphoglycerol (n-C16:1) + ATP + Hexadecenoate (n-C16:1) -> AMP + Phosphatidylglycerol (dihexadec-9-enoyl, n-C16:1) + Diphosphate  (cytosol)
   Genes: HBJIPAMK_05599

58. Lysophospholipase L2 (2-acylglycerophosphoglycerol, n-C16:1)
   2-Acyl-sn-glycero-3-phosphoglycerol (n-C16:1) + H2O -> Glycerophosphoglycerol + H+ + Hexadecenoate (n-C16:1)  (cytosol)

59. Glycerophosphodiester phosphodiesterase (Glycerophosphoglycerol), EC 3.1.4.46
   Glycerophosphoglycerol + H2O -> Glycerol 3-phosphate + Glycerol + H+  (cytosol)
   Genes: HBJIPAMK_01510 or HBJIPAMK_02347

60. Phosphatidylglycerol phosphate phosphatase (periplasm, n-C14:0), EC 3.1.3.27
   H2O + Phosphatidylglycerophosphate (didodecanoyl, n-C12:0) -> Phosphatidylglycerol (didodecanoyl, n-C12:0) + Phosphate  (periplasm)

61. Phospholipase A1 (phosphatidylglycerol, n-C12:0) (periplasm)
   H2O + Phosphatidylglycerol (didodecanoyl, n-C12:0) -> 2-Acyl-sn-glycero-3-phosphoglycerol (n-C12:0) + Dodecanoate (n-C12:0) + H+  (periplasm)

62. Phospholipase A2 (phosphatidylglycerol, n-C12:0) (periplasm)
   H2O + Phosphatidylglycerol (didodecanoyl, n-C12:0) -> 1-Acyl-sn-glycero-3-phosphoglycerol (n-C12:0) + Dodecanoate (n-C12:0) + H+  (periplasm)

63. Lysophospholipase L1 (2-acylglycerophosphoglycerol, n-C12:0) (periplasm)
   1-Acyl-sn-glycero-3-phosphoglycerol (n-C12:0) + H2O -> Dodecanoate (n-C12:0) + Glycerophosphoglycerol + H+  (periplasm)
   Genes: HBJIPAMK_00290

64. Glycerophosphodiester phosphodiesterase (Glycerophosphoglycerol), EC 3.1.4.46
   Glycerophosphoglycerol + H2O -> Glycerol 3-phosphate + Glycerol + H+  (periplasm)

65. Cardiolipin synthase (periplasmic, n-C14:0)
   2 Phosphatidylglycerol (ditetradecanoyl, n-C14:0) <-> Cardiolipin (tetratetradecanoyl, n-C14:0) + Glycerol  (periplasm)

66. Cardiolipin hydrolase (periplasm, n-C14:0)
   Cardiolipin (tetratetradecanoyl, n-C14:0) + H2O -> H+ + 1,2-ditetradecanoyl-sn-glycerol 3-phosphate + Phosphatidylglycerol (ditetradecanoyl, n-C14:0)  (periplasm)

67. Phosphatidate phosphatase (periplasmic, n-C14:0)
   H2O + 1,2-ditetradecanoyl-sn-glycerol 3-phosphate -> 1,2-Diacyl-sn-glycerol (ditetradecanoyl, n-C14:0) + Phosphate  (periplasm)

68. Phospholipase A1 (phosphatidylglycerol, n-C14:0) (periplasm)
   H2O + Phosphatidylglycerol (ditetradecanoyl, n-C14:0) -> 2-Acyl-sn-glycero-3-phosphoglycerol (n-C14:0) + H+ + Tetradecanoate (n-C14:0)  (periplasm)

69. Cardiolipin synthase (periplasmic, n-C16:0)
   2 Phosphatidylglycerol (dihexadecanoyl, n-C16:0) <-> Cardiolipin (tetrahexadecanoyl, n-C16:0) + Glycerol  (periplasm)

70. Cardiolipin hydrolase (periplasm, n-C16:0)
   Cardiolipin (tetrahexadecanoyl, n-C16:0) + H2O -> H+ + 1,2-dihexadecanoyl-sn-glycerol 3-phosphate + Phosphatidylglycerol (dihexadecanoyl, n-C16:0)  (periplasm)

71. Phosphatidate phosphatase (periplasmic, n-C16:0), EC 3.1.3.4
   H2O + 1,2-dihexadecanoyl-sn-glycerol 3-phosphate -> 1,2-Diacyl-sn-glycerol (dihexadecanoyl, n-C16:0) + Phosphate  (periplasm)

72. Cardiolipin synthase (periplasmic, n-C18:0)
   2 Phosphatidylglycerol (dioctadecanoyl, n-C18:0) <-> Cardiolipin (tetraoctadecanoyl, n-C18:0) + Glycerol  (periplasm)

73. Cardiolipin hydrolase (periplasm, n-C18:0)
   Cardiolipin (tetraoctadecanoyl, n-C18:0) + H2O -> H+ + 1,2-dioctadecanoyl-sn-glycerol 3-phosphate + Phosphatidylglycerol (dioctadecanoyl, n-C18:0)  (periplasm)

74. Phosphatidate phosphatase (periplasmic, n-C18:0)
   H2O + 1,2-dioctadecanoyl-sn-glycerol 3-phosphate -> 1,2-Diacyl-sn-glycerol (dioctadecanoyl, n-C18:0) + Phosphate  (periplasm)

75. Phospholipase A1 (phosphatidylglycerol, n-C18:0) (periplasm)
   H2O + Phosphatidylglycerol (dioctadecanoyl, n-C18:0) -> 2-Acyl-sn-glycero-3-phosphoglycerol (n-C18:0) + H+ + Octadecanoate (n-C18:0)  (periplasm)

76. Cardiolipin synthase (periplasmic, n-C18:1)
   2 Phosphatidylglycerol (dioctadec-11-enoyl, n-C18:1) <-> Cardiolipin (tetraoctadec-11-enoyl, n-C18:1) + Glycerol  (periplasm)

77. Cardiolipin hydrolase (periplasm, n-C18:1)
   Cardiolipin (tetraoctadec-11-enoyl, n-C18:1) + H2O -> H+ + 1,2-dioctadec-11-enoyl-sn-glycerol 3-phosphate + Phosphatidylglycerol (dioctadec-11-enoyl, n-C18:1)  (periplasm)

78. Phosphatidate phosphatase (periplasmic, n-C18:1)
   H2O + 1,2-dioctadec-11-enoyl-sn-glycerol 3-phosphate -> 1,2-Diacyl-sn-glycerol (dioctadec-11-enoyl, n-C18:1) + Phosphate  (periplasm)

79. Phospholipase A1 (phosphatidylglycerol, n-C18:1) (periplasm)
   H2O + Phosphatidylglycerol (dioctadec-11-enoyl, n-C18:1) -> 2-Acyl-sn-glycero-3-phosphoglycerol (n-C18:1) + H+ + Octadecenoate (n-C18:1)  (periplasm)

80. Phosphatidylglycerol phosphate phosphatase (periplasm, n-C14:0)
   H2O + Phosphatidylglycerophosphate (ditetradecanoyl, n-C14:0) -> Phosphatidylglycerol (ditetradecanoyl, n-C14:0) + Phosphate  (periplasm)

81. Phosphatidylglycerol phosphate phosphatase (periplasm, n-C14:1)
   H2O + Phosphatidylglycerophosphate (ditetradec-7-enoyl, n-C14:1) -> Phosphatidylglycerol (ditetradec-7-enoyl, n-C14:1) + Phosphate  (periplasm)

82. Phospholipase A1 (phosphatidylglycerol, n-C14:1) (periplasm)
   H2O + Phosphatidylglycerol (ditetradec-7-enoyl, n-C14:1) -> 2-Acyl-sn-glycero-3-phosphoglycerol (n-C14:1) + H+ + Tetradecenoate (n-C14:1)  (periplasm)

83. Phospholipase A2 (phosphatidylglycerol, n-C14:1) (periplasm)
   H2O + Phosphatidylglycerol (ditetradec-7-enoyl, n-C14:1) -> 1-Acyl-sn-glycero-3-phosphoglycerol (n-C14:1) + H+ + Tetradecenoate (n-C14:1)  (periplasm)

84. Lysophospholipase L1 (2-acylglycerophosphoglycerol, n-C14:1) (periplasm)
   1-Acyl-sn-glycero-3-phosphoglycerol (n-C14:1) + H2O -> Glycerophosphoglycerol + H+ + Tetradecenoate (n-C14:1)  (periplasm)
   Genes: HBJIPAMK_00290

85. Phosphatidylglycerol phosphate phosphatase (periplasm, n-C16:0), EC 3.1.3.27
   H2O + Phosphatidylglycerophosphate (dihexadecanoyl, n-C16:0) -> Phosphatidylglycerol (dihexadecanoyl, n-C16:0) + Phosphate  (periplasm)

86. Phosphatidylglycerol phosphate phosphatase (periplasm, n-C16:1), EC 3.1.3.27
   H2O + Phosphatidylglycerophosphate (dihexadec-9-enoyl, n-C16:1) -> Phosphatidylglycerol (dihexadec-9-enoyl, n-C16:1) + Phosphate  (periplasm)

87. Phospholipase A1 (phosphatidylglycerol, n-C16:1) (periplasm)
   H2O + Phosphatidylglycerol (dihexadec-9-enoyl, n-C16:1) -> 2-Acyl-sn-glycero-3-phosphoglycerol (n-C16:1) + H+ + Hexadecenoate (n-C16:1)  (periplasm)

88. Phosphatidylglycerol phosphate phosphatase (periplasm, n-C18:0), EC 3.1.3.27
   H2O + Phosphatidylglycerophosphate (dioctadecanoyl, n-C18:0) -> Phosphatidylglycerol (dioctadecanoyl, n-C18:0) + Phosphate  (periplasm)

89. Phosphatidylglycerol phosphate phosphatase (periplasm, n-C18:1), EC 3.1.3.27
   H2O + Phosphatidylglycerophosphate (dioctadec-11-enoyl, n-C18:1) -> Phosphatidylglycerol (dioctadec-11-enoyl, n-C18:1) + Phosphate  (periplasm)

90. Phospholipase A1 (phosphatidate, n-C14:1) (periplasm), EC 3.1.1.32
   H2O + 1,2-ditetradec-7-enoyl-sn-glycerol 3-phosphate -> 2-tetradec-7-enoyl-sn-glycerol 3-phosphate + Tetradecenoate (n-C14:1)  (periplasm)

91. Phospholipase A1 (phosphatidate, n-C16:1) (periplasm)
   H2O + 1,2-dihexadec-9-enoyl-sn-glycerol 3-phosphate -> 2-hexadec-9-enoyl-sn-glycerol 3-phosphate + Hexadecenoate (n-C16:1)  (periplasm)

92. Phospholipase A1 (phosphatidylethanolamine, n-C12:0) (periplasm)
   H2O + Phosphatidylethanolamine (didodecanoyl, n-C12:0) -> 2-Acyl-sn-glycero-3-phosphoethanolamine (n-C12:0) + Dodecanoate (n-C12:0) + H+  (periplasm)

93. Phospholipase A1 (phosphatidylethanolamine, n-C14:1) (periplasm)
   H2O + Phosphatidylethanolamine (ditetradec-7-enoyl, n-C14:1) -> 2-Acyl-sn-glycero-3-phosphoethanolamine (n-C14:1) + H+ + Tetradecenoate (n-C14:1)  (periplasm)

94. Phospholipase A1 (phosphatidylethanolamine, n-C16:0) (periplasm), EC 3.1.1.32
   H2O + Phosphatidylethanolamine (dihexadecanoyl, n-C16:0) -> 2-Acyl-sn-glycero-3-phosphoethanolamine (n-C16:0) + H+ + Hexadecanoate (n-C16:0)  (periplasm)

95. Phospholipase A1 (phosphatidylethanolamine, n-C16:1) (periplasm)
   H2O + Phosphatidylethanolamine (dihexadec-9enoyl, n-C16:1) -> 2-Acyl-sn-glycero-3-phosphoethanolamine (n-C16:1) + H+ + Hexadecenoate (n-C16:1)  (periplasm)

96. Phospholipase A1 (phosphatidylethanolamine, n-C18:0) (periplasm), EC 3.1.1.32
   H2O + Phosphatidylethanolamine (dioctadecanoyl, n-C18:0) -> 2-Acyl-sn-glycero-3-phosphoethanolamine (n-C18:0) + H+ + Octadecanoate (n-C18:0)  (periplasm)

97. Phospholipase A1  phosphatidylethanolamine  n C181   periplasm
   H2O + Phosphatidylethanolamine (dioctadec-11-enoyl, n-C18:1) -> 2-Acyl-sn-glycero-3-phosphoethanolamine (n-C18:1) + H+ + Vaccenic acid  (periplasm)

98. Phospholipase A2 (phosphatidate, n-C12:0) (periplasm), EC 3.1.1.4
   H2O + 1,2-didodecanoyl-sn-glycerol 3-phosphate -> 1-dodecanoyl-sn-glycerol 3-phosphate + Dodecanoate (n-C12:0) + H+  (periplasm)

99. Lysophospholipase L1 (2-acylglycerophosphotidate, n-C12:0) (periplasm), EC 3.1.1.5
   1-dodecanoyl-sn-glycerol 3-phosphate + H2O -> Dodecanoate (n-C12:0) + Glycerol 3-phosphate + H+  (periplasm)
   Genes: HBJIPAMK_00290

Subsystem: Glycerophospholipid metabolism